Path2Models BMID000000141527: Purine metabolism
Organism: Clostridiales genomosp. BVAB3 (strain UPII9-5)
63 reactions and 42 genes.
The model assigns no subsystems; reactions are grouped by the KEGG pathway of their KEGG reaction, so a group may be only a fragment of its pathway. Arrows are two-way because the pipeline did not curate directions.

1. ATP:pyruvate 2-O-phosphotransferase, EC 2.7.1.40
   pyruvate + ATP <=> H(+) + ADP + phosphoenolpyruvate  (intracellular)
   Genes: HMPREF0868_0757
   KEGG R00200

2. GTP:pyruvate 2-O-phosphotransferase, EC 2.7.1.40
   H(+) + pyruvate + GTP <=> H(+) + GDP(2-) + phosphoenolpyruvate  (intracellular)
   Genes: HMPREF0868_0757
   KEGG R00430

3. 2'-Deoxyguanosine 5'-diphosphate:oxidized-thioredoxin 2'-oxidoreductase, EC 1.17.4.1
   thioredoxin + GDP(2-) <=> thioredoxin disulfide + H2O + dGDP  (intracellular)
   Genes: HMPREF0868_0098 or HMPREF0868_0099
   KEGG R02019

4. ATP:dGMP phosphotransferase, EC 2.7.4.12, 2.7.4.8
   dGDP + ADP <=> ATP + dGMP(2-)  (intracellular)
   Genes: HMPREF0868_1484
   KEGG R02090

5. 2'-Deoxyguanosine 5'-monophosphate phosphohydrolase, EC 3.1.3.2, 3.1.3.31, 3.1.3.5, 3.1.3.6, 3.6.1.11
   H2O + dGMP(2-) <=> 2'-deoxyguanosine + phosphate  (intracellular)
   Genes: HMPREF0868_0496
   KEGG R01968

6. Deoxyguanosine:orthophosphate ribosyltransferase, EC 2.4.2.1, 2.4.2.4
   guanine + 2-deoxy-alpha-D-ribose 1-phosphate(2-) <=> 2'-deoxyguanosine + phosphate  (intracellular)
   Genes: HMPREF0868_0660
   KEGG R01969

7. dGTP triphosphohydrolase, EC 3.1.5.1
   H2O + dGTP(3-) <=> H(+) + triphosphate(4-) + 2'-deoxyguanosine  (intracellular)
   Genes: HMPREF0868_0101
   KEGG R01856

8. ATP:deoxyguanosine 5'-phosphotransferase, EC 2.7.1.113, 2.7.1.74
   H(+) + dGMP(2-) + ADP <=> ATP + 2'-deoxyguanosine  (intracellular)
   Genes: HMPREF0868_0496
   KEGG R01967

9. 2'-Deoxyguanosine 5'-triphosphate diphosphohydrolase, EC 3.5.4.25, 3.6.1.-, 3.6.1.19, 3.6.1.23, 3.6.1.55, 3.6.1.56
   H2O + dGTP(3-) <=> H(+) + diphosphate(3-) + dGMP(2-)  (intracellular)
   Genes: HMPREF0868_0792
   KEGG R01855

10. ATP:polynucleotide adenylyltransferase, EC 2.7.7.19, 2.7.7.48, 2.7.7.6
   ATP + A 3'-phosphopolynucleotide <=> diphosphate(3-) + A 3'-phosphopolynucleotide  (intracellular)
   Genes: HMPREF0868_0195 or HMPREF0868_0196 or HMPREF0868_1483 or HMPREF0868_1512
   KEGG R00435

11. polyribonucleotide:phosphate adenylyltransferase, EC 2.7.7.8
   A 3'-phosphopolynucleotide + phosphate <=> A 3'-phosphopolynucleotide + ADP  (intracellular)
   Genes: HMPREF0868_0875
   KEGG R00437

12. polyribonucleotide:phosphate guanylyltransferase, EC 2.7.7.8
   A 3'-phosphopolynucleotide + phosphate <=> GDP(2-) + A 3'-phosphopolynucleotide  (intracellular)
   Genes: HMPREF0868_0875
   KEGG R00439

13. GTP:RNA guanylyltransferase (DNA-directed), EC 2.7.7.48, 2.7.7.6
   A 3'-phosphopolynucleotide + GTP <=> diphosphate(3-) + A 3'-phosphopolynucleotide  (intracellular)
   Genes: HMPREF0868_0195 or HMPREF0868_0196 or HMPREF0868_1483 or HMPREF0868_1512
   KEGG R00441

14. Deoxyadenosine 5'-triphosphate:DNA deoxynucleotidyltransferase (DNA-directed), EC 2.7.7.7
   diphosphate(3-) + DNA <=> dATP + DNA  (intracellular)
   Genes: HMPREF0868_0092 or HMPREF0868_0621 or HMPREF0868_0853 or HMPREF0868_0895 or HMPREF0868_0936 or HMPREF0868_1013 or HMPREF0868_1019
   KEGG R00375

15. 2'-Deoxyadenosine 5'-triphosphate:oxydized-thioredoxin 2'-oxidoreductase, EC 1.17.4.2
   thioredoxin + ATP <=> thioredoxin disulfide + H2O + dATP  (intracellular)
   Genes: HMPREF0868_0531
   KEGG R02014

16. dATP:pyruvate 2-O-phosphotransferase, EC 2.7.1.40
   pyruvate + dATP <=> H(+) + dADP + phosphoenolpyruvate  (intracellular)
   Genes: HMPREF0868_0757
   KEGG R01138

17. 2'-Deoxyadenosine 5'-diphosphate:oxidized-thioredoxin 2'-oxidoreductase, EC 1.17.4.1
   thioredoxin + ADP <=> thioredoxin disulfide + H2O + dADP  (intracellular)
   Genes: HMPREF0868_0098 or HMPREF0868_0099
   KEGG R02017

18. ATP:dAMP phosphotransferase, EC 2.7.4.11, 2.7.4.3
   dADP + ADP <=> ATP + dAMP  (intracellular)
   Genes: HMPREF0868_1519
   KEGG R01547

19. 2'-Deoxyadenosine 5'-monophosphate phosphohydrolase, EC 3.1.3.5
   H2O + dAMP <=> 2'-deoxyadenosine + phosphate  (intracellular)
   Genes: HMPREF0868_0496
   KEGG R02088

20. Deoxyadenosine aminohydrolase, EC 3.5.4.17, 3.5.4.4
   H(+) + H2O + 2'-deoxyadenosine <=> NH4(+) + 2'-deoxyinosine  (intracellular)
   Genes: HMPREF0868_0658
   KEGG R02556

21. Deoxyinosine:orthophosphate ribosyltransferase, EC 2.4.2.1, 2.4.2.4
   hypoxanthine + 2-deoxy-alpha-D-ribose 1-phosphate(2-) <=> phosphate + 2'-deoxyinosine  (intracellular)
   Genes: HMPREF0868_0660
   KEGG R02748

22. Adenosine aminohydrolase, EC 3.5.4.4
   H(+) + H2O + adenosine <=> NH4(+) + inosine  (intracellular)
   Genes: HMPREF0868_0658
   KEGG R01560

23. Inosine 5'-monophosphate phosphohydrolase, EC 3.1.3.1, 3.1.3.31, 3.1.3.5
   inosine + phosphate <=> IMP(2-) + H2O  (intracellular)
   Genes: HMPREF0868_0496
   KEGG R01126

24. IMP:NAD+ oxidoreductase, EC 1.1.1.205
   H(+) + NADH(2-) + 5'-xanthylate(2-) <=> IMP(2-) + H2O + NAD(+)  (intracellular)
   Genes: HMPREF0868_0954
   KEGG R01130

25. IMP:diphosphate phospho-D-ribosyltransferase, EC 2.4.2.8
   hypoxanthine + 5-phosphoribosyl diphosphate <=> diphosphate(3-) + IMP(2-)  (intracellular)
   Genes: HMPREF0868_0902
   KEGG R01132

26. Inosine 5'-triphosphate pyrophosphohydrolase, EC 3.6.1.-, 3.6.1.19, 3.6.1.8
   H2O + ITP(3-) <=> H(+) + diphosphate(3-) + IMP(2-)  (intracellular)
   Genes: HMPREF0868_0792
   KEGG R00720

27. 5'-Inosinate phosphoribohydrolase, EC 3.2.2.12
   hypoxanthine + D-ribose 5-phosphate <=> IMP(2-) + H2O  (intracellular)
   Genes: HMPREF0868_0902
   KEGG R01128

28. AMP:diphosphate phospho-D-ribosyltransferase, EC 2.4.2.7, 2.4.2.8
   adenine + 5-phosphoribosyl diphosphate <=> diphosphate(3-) + AMP  (intracellular)
   Genes: HMPREF0868_0622
   KEGG R00190

29. Xanthosine-5'-phosphate:ammonia ligase (AMP-forming), EC 6.3.4.1, 6.3.5.2
   2 H(+) + diphosphate(3-) + GMP(3-) + AMP <=> NH4(+) + 5'-xanthylate(2-) + ATP  (intracellular)
   Genes: HMPREF0868_1066 or HMPREF0868_1075
   KEGG R01230

30. ATP:carbamate phosphotransferase, EC 2.7.2.2
   2 H(+) + carbamoyl phosphate(2-) + ADP <=> CO(2) + NH4(+) + ATP  (intracellular)
   Genes: HMPREF0868_0361
   KEGG R00150

31. Xanthosine-5'-phosphate:L-glutamine amido-ligase (AMP-forming), EC 6.3.4.1, 6.3.5.2
   H2O + 5'-xanthylate(2-) + ATP + L-glutamine zwitterion <=> 2 H(+) + diphosphate(3-) + GMP(3-) + AMP + L-glutamate  (intracellular)
   Genes: HMPREF0868_1066 or HMPREF0868_1075
   KEGG R01231

32. Guanosine 5'-monophosphate phosphohydrolase, EC 3.1.3.1, 3.1.3.2, 3.1.3.25, 3.1.3.31, 3.1.3.5, 3.1.3.6, 3.6.1.11
   guanosine + phosphate <=> GMP(3-) + H2O  (intracellular)
   Genes: HMPREF0868_0496
   KEGG R01227

33. GMP:diphosphate 5-phospho-alpha-D-ribosyltransferase, EC 2.4.2.22, 2.4.2.7, 2.4.2.8
   guanine + 5-phosphoribosyl diphosphate <=> diphosphate(3-) + GMP(3-)  (intracellular)
   Genes: HMPREF0868_0902 or HMPREF0868_1085 or HMPREF0868_0622
   KEGG R01229

34. ATP:GMP phosphotransferase, EC 2.7.4.8
   H(+) + GMP(3-) + ATP <=> GDP(2-) + ADP  (intracellular)
   Genes: HMPREF0868_1484
   KEGG R00332

35. ATP:GDP phosphotransferase, EC 2.7.4.6, 2.7.4.8
   H(+) + GTP + ADP <=> ATP + GDP(2-)  (intracellular)
   Genes: HMPREF0868_0757
   KEGG R00330

36. GTP diphosphohydrolase (diphosphate-forming), EC 3.5.4.25, 3.6.1.19, 3.6.1.55, 3.6.1.8, 3.6.1.9
   H2O + GTP <=> H(+) + diphosphate(3-) + GMP(3-)  (intracellular)
   Genes: HMPREF0868_0792
   KEGG R00426

37. XMP:pyrophosphate phosphoribosyltransferase, EC 2.4.2.22, 2.4.2.8
   9H-xanthine + 5-phosphoribosyl diphosphate <=> diphosphate(3-) + 5'-xanthylate(2-)  (intracellular)
   Genes: HMPREF0868_0902 or HMPREF0868_1085
   KEGG R02142

38. Deoxyguanosine 5'-triphosphate:DNA deoxynucleotidyltransferase (DNA-directed), EC 2.7.7.7
   diphosphate(3-) + DNA <=> dGTP(3-) + DNA  (intracellular)
   Genes: HMPREF0868_0092 or HMPREF0868_0621 or HMPREF0868_0853 or HMPREF0868_0895 or HMPREF0868_0936 or HMPREF0868_1013 or HMPREF0868_1019
   KEGG R00376

39. 2'-Deoxyguanosine 5'-triphosphate:oxydized-thioredoxin 2'-oxidoreductase, EC 1.17.4.2
   thioredoxin + GTP <=> thioredoxin disulfide + H2O + dGTP(3-)  (intracellular)
   Genes: HMPREF0868_0531
   KEGG R02020

40. dGTP:pyruvate 2-O-phosphotransferase, EC 2.7.1.40
   pyruvate + dGTP(3-) <=> H(+) + dGDP + phosphoenolpyruvate  (intracellular)
   Genes: HMPREF0868_0757
   KEGG R01858

41. ATP:dGDP phosphotransferase, EC 2.7.4.6
   H(+) + ATP + dGDP <=> dGTP(3-) + ADP  (intracellular)
   Genes: HMPREF0868_0757
   KEGG R01857

42. XTP pyrophosphohydrolase, EC 3.6.1.-, 3.6.1.19
   H(+) + diphosphate(3-) + 5'-xanthylate(2-) <=> XTP(3-) + H2O  (intracellular)
   Genes: HMPREF0868_0792
   KEGG R02720

43. 2'-Deoxyinosine-5'-triphosphate pyrophosphohydrolase, EC 3.6.1.-, 3.6.1.19
   dITP + H2O <=> H(+) + diphosphate(3-) + dIMP  (intracellular)
   Genes: HMPREF0868_0792
   KEGG R03531

44. 1-(5'-Phosphoribosyl)-5-amino-4-imidazolecarboxamide:pyrophosphate phosphoribosyltransferase, EC 2.4.2.7
   5-phosphoribosyl diphosphate + 5-amino-4-imidazolecarboxyamide <=> diphosphate(3-) + 5-amino-1-(5-phospho-D-ribosyl)imidazole-4-carboxamide(2-)  (intracellular)
   Genes: HMPREF0868_0622
   KEGG R04378

45. 10-Formyltetrahydrofolate:5'-phosphoribosyl-5-amino-4-imidazolecarboxamide formyltransferase, EC 2.1.2.3
   10-formyltetrahydrofolate(2-) + 5-amino-1-(5-phospho-D-ribosyl)imidazole-4-carboxamide(2-) <=> 5-formamido-1-(5-phospho-D-ribosyl)imidazole-4-carboxamide(2-) + (6S)-5,6,7,8-tetrahydrofolate  (intracellular)
   Genes: HMPREF0868_0768
   KEGG R04560

46. 10-Formyltetrahydrofolate:5'-phosphoribosylglycinamide formyltransferase, EC 2.1.2.2
   H(+) + N(2)-formyl-N(1)-(5-phospho-D-ribosyl)glycinamide(2-) + (6S)-5,6,7,8-tetrahydrofolate <=> 10-formyltetrahydrofolate(2-) + N(1)-(5-phospho-D-ribosyl)glycinamide(1-)  (intracellular)
   Genes: HMPREF0868_0768
   KEGG R04325

47. Xanthosine 5'-phosphate phosphohydrolase, EC 3.1.3.5
   H2O + 5'-xanthylate(2-) <=> xanthosine + phosphate  (intracellular)
   Genes: HMPREF0868_0496
   KEGG R02719

48. Xanthosine:orthophosphate ribosyltransferase, EC 2.4.2.-, 2.4.2.1
   9H-xanthine + alpha-D-ribose 1-phosphate(2-) <=> xanthosine + phosphate  (intracellular)
   Genes: HMPREF0868_0660
   KEGG R02297

49. inosine:phosphate alpha-D-ribosyltransferase, EC 2.4.2.1, 2.4.2.15, 2.4.2.44
   hypoxanthine + alpha-D-ribose 1-phosphate(2-) <=> inosine + phosphate  (intracellular)
   Genes: HMPREF0868_0660
   KEGG R01863

50. Deoxyadenosine:orthophosphate ribosyltransferase, EC 2.4.2.1, 2.4.2.4
   adenine + 2-deoxy-alpha-D-ribose 1-phosphate(2-) <=> 2'-deoxyadenosine + phosphate  (intracellular)
   Genes: HMPREF0868_0660
   KEGG R02557

51. ATP:deoxyadenosine 5'-phosphotransferase, EC 2.7.1.74, 2.7.1.76
   H(+) + dAMP + ADP <=> ATP + 2'-deoxyadenosine  (intracellular)
   Genes: HMPREF0868_0496
   KEGG R02089

52. ATP:dADP phosphotransferase, EC 2.7.4.6
   ATP + dADP <=> dATP + ADP  (intracellular)
   Genes: HMPREF0868_0757
   KEGG R01137

53. ATP:D-ribose-5-phosphate diphosphotransferase, EC 2.7.6.1
   H(+) + AMP + 5-phosphoribosyl diphosphate <=> ATP + D-ribose 5-phosphate  (intracellular)
   Genes: HMPREF0868_0898
   KEGG R01049

54. ADP-ribose ribophosphohydrolase, EC 3.6.1.-, 3.6.1.13, 3.6.1.21, 3.6.1.53
   H2O + ADP-D-ribose <=> 2 H(+) + AMP + D-ribose 5-phosphate  (intracellular)
   Genes: HMPREF0868_0627
   KEGG R01054

55. ATP:AMP phosphotransferase, EC 2.7.4.3
   AMP + ATP <=> 2 ADP  (intracellular)
   Genes: HMPREF0868_1519
   KEGG R00127

56. ATP:GTP 3'-diphosphotransferase, EC 2.7.6.5
   H(+) + AMP + guanosine 3'-diphosphate 5'-triphosphate <=> ATP + GTP  (intracellular)
   Genes: HMPREF0868_1337
   KEGG R00429

57. ATP phosphohydrolase, EC 3.6.3.6
   H2O + ATP <=> H(+) + ADP + phosphate  (intracellular)
   Genes: HMPREF0868_1427 or HMPREF0868_1428 or HMPREF0868_1429 or HMPREF0868_1430 or HMPREF0868_1431 or HMPREF0868_1432 or HMPREF0868_1433 or HMPREF0868_1434
   KEGG R00086

58. ATP:ADP phosphatransferase, EC 2.4.2.12, 2.7.4.6, 3.6.4.10
   ATP + ADP <=> ATP + ADP  (intracellular)
   Genes: HMPREF0868_0757
   KEGG R00124

59. ATP:adenosine 5'-phosphotransferase, EC 2.7.1.20, 2.7.1.74
   H(+) + AMP + ADP <=> adenosine + ATP  (intracellular)
   Genes: HMPREF0868_0496
   KEGG R00185

60. Adenosine 5'-monophosphate phosphohydrolase, EC 3.1.3.1, 3.1.3.2, 3.1.3.31, 3.1.3.5, 3.1.3.6, 3.6.1.11, 3.6.1.5, 3.6.1.9
   adenosine + phosphate <=> AMP + H2O  (intracellular)
   Genes: HMPREF0868_0496
   KEGG R00183

61. Adenosine:phosphate alpha-D-ribosyltransferase, EC 2.4.2.1, 2.4.2.28
   adenosine + phosphate <=> adenine + alpha-D-ribose 1-phosphate(2-)  (intracellular)
   Genes: HMPREF0868_0660
   KEGG R01561

62. Adenosine ribohydrolase, EC 3.2.2.1, 3.2.2.7, 3.2.2.8
   H2O + adenosine <=> adenine + beta-D-ribose  (intracellular)
   Genes: HMPREF0868_0660
   KEGG R01245

63. guanosine:phosphate alpha-D-ribosyltransferase, EC 2.4.2.1, 2.4.2.15
   guanine + alpha-D-ribose 1-phosphate(2-) <=> guanosine + phosphate  (intracellular)
   Genes: HMPREF0868_0660
   KEGG R02147